Mergem of iABA974 (mergem v1.1.0) (AzizBenA/iABA974_SoF1_GEM): Nucleotides
Organism: an organism or community that the file does not name
5 reactions and 3 genes.
The model file names no subsystems; reactions are grouped by the subsystem or pathway that their identifiers have in BiGG, VMH, KEGG or MetaCyc, so a group may be only a fragment of its pathway.

- DAMP + DATP <=> 2 DADP in the cytosol. Adenylate kinase (d form), encoded by AAFOLC_13950.
- ADPglucose + H2O => AMP + D-Glucose 1-phosphate + 2 H+ in the cytosol. ADPglucose diphosphatase (EC 3.6.1.13, 3.6.1.21, 3.6.1.9), no gene assigned.
- CMP + CTP <=> 2 CDP in the cytosol. Adenylate kinase, encoded by AAFOLC_13950.
- CTP + DCMP <=> CDP + DCDP in the cytosol. Adenylate kinase (EC 2.7.4.14, 2.7.4.25, 2.7.4.13), encoded by AAFOLC_13950.
- ATP + H+ + Sulfate => Adenosine 5'-phosphosulfate + Diphosphate in the cytosol. Sulfate adenylyltransferase (EC 2.7.7.4), encoded by AAFOLC_15410 or (AAFOLC_15410 and AAFOLC_15415).